Pyrimidine catabolism in Staphylococcus aureus subsp aureus 65 1322
Subsystem of AGORA2 Staphylococcus aureus subsp aureus 65 1322, a genome-scale metabolic model of Staphylococcus aureus subsp aureus 65 1322, version 2.01. It holds 10 reactions and 4 genes.

1. DCMP Deaminase, EC 3.5.4.12
   dCMP + H2O + H+ <=> dUMP + Ammonium  (cytosol)
   Genes: SABG_RS16510
   Rhea 22927; KEGG R01663; MetaNetX MNXR97185

2. 5-Nucleotidase (dUMP), EC 3.1.3.5, 3.1.3.89
   dUMP + H2O => Deoxyuridine + phosphate  (cytosol)
   Genes: SABG_RS09270
   Rhea 29358; KEGG R02102; MetaNetX MNXR102028

3. 5-Nucleotidase (UMP), EC 3.1.3.5
   H2O + UMP => phosphate + Uridine  (cytosol)
   Genes: SABG_RS09270
   Rhea 29362; KEGG R00963; MetaNetX MNXR102032

4. Pyrimidine-Nucleoside Phosphorylase (Uracil), EC 2.4.2.2, 2.4.2.3
   phosphate + Uridine <=> alpha-D-Ribose 1-phosphate + uracil  (cytosol)
   Genes: SABG_RS19350
   Rhea 24391; KEGG R01876; MetaNetX MNXR103377

5. pyrimidine nucleoside phosphorylase cytosine, EC 2.4.2.2
   cytosine + alpha-D-Ribose 1-phosphate <=> Cytidine + phosphate  (cytosol)
   Genes: SABG_RS19350
   MetaNetX MNXR4547

6. Cytidine Deaminase, EC 3.5.4.5
   Cytidine + H2O + H+ => Ammonium + Uridine  (cytosol)
   Genes: SABG_RS16410
   Rhea 16072; KEGG R01878; MetaNetX MNXR97039

7. 5-Nucleotidase (dCMP), EC 3.1.3.5, 3.1.3.89
   dCMP + H2O => Deoxycytidine + phosphate  (cytosol)
   Genes: SABG_RS09270
   Rhea 29366; KEGG R01664; MetaNetX MNXR102033

8. Deoxycytidine Deaminase, EC 3.5.4.5
   Deoxycytidine + H2O + H+ => Deoxyuridine + Ammonium  (cytosol)
   Genes: SABG_RS16410
   Rhea 13436; KEGG R02485; MetaNetX MNXR97207

9. 5-Nucleotidase (CMP), EC 3.1.3.5, 3.1.3.91
   CMP + H2O => Cytidine + phosphate  (cytosol)
   Genes: SABG_RS09270
   Rhea 29370; KEGG R00511; MetaNetX MNXR102034

10. 5-Nucleotidase (dTMP), EC 3.1.3.35, 3.1.3.5, 3.1.3.89
   dTMP + H2O => phosphate + Thymidine  (cytosol)
   Genes: SABG_RS09270
   Rhea 11083; KEGG R01569; MetaNetX MNXR102035